Butanoate metabolism - Acinetobacter baumannii D1279779
KEGG pathway abad00650
Organism: Acinetobacter baumannii D1279779 (Prokaryotes > Bacteria > other Gammaproteobacteria > Acinetobacter)
Genes are placed on KEGG's reference pathway by orthology. The organism may not use every step.
Class: Metabolism > Carbohydrate metabolism

GABA (gamma-Aminobutyrate) shunt (module M00027, partly present)
1. L-Glutamate => 4-Aminobutanoate. Reaction R00261. No gene is listed for this step.
2. 4-Aminobutanoate <=> Succinate semialdehyde. 4-Aminobutanoate + 2-Oxoglutarate <=> Succinate semialdehyde + L-Glutamate (R01648, EC 2.6.1.19). Catalysed by 4-aminobutyrate aminotransferase: gabT (ABD1_31760).
3. Succinate semialdehyde => Succinate. Succinate semialdehyde + NAD+ + H2O <=> Succinate + NADH + H+ (R00713, EC 1.2.1.16). Catalysed by succinate-semialdehyde dehydrogenase / glutarate-semialdehyde dehydrogenase: gabD (ABD1_08030), gabD (ABD1_31750). Alternatively: Succinate semialdehyde + NADP+ + H2O <=> Succinate + NADPH + H+ (R00714, EC 1.2.1.16, 1.2.1.79). Catalysed by succinate-semialdehyde dehydrogenase / glutarate-semialdehyde dehydrogenase: gabD.

Ketone body biosynthesis, acetyl-CoA => acetoacetate/3-hydroxybutyrate/acetone (module M00088, partly present)
1. Acetyl-CoA <=> Acetoacetyl-CoA. 2 Acetyl-CoA <=> CoA + Acetoacetyl-CoA (R00238, EC 2.3.1.9). Catalysed by acetyl-CoA C-acetyltransferase: atoB (ABD1_17240), ABD1_20580, ABD1_27880, ABD1_27970.
2. Acetoacetyl-CoA + Acetyl-CoA => (S)-3-Hydroxy-3-methylglutaryl-CoA. Reaction R01978. No gene is listed for this step.
3. (S)-3-Hydroxy-3-methylglutaryl-CoA => Acetoacetate + Acetyl-CoA. (S)-3-Hydroxy-3-methylglutaryl-CoA <=> Acetyl-CoA + Acetoacetate (R01360, EC 4.1.3.4). Catalysed by hydroxymethylglutaryl-CoA lyase: ABD1_13690.
4. Acetoacetate <=> (R)-3-Hydroxybutanoate. (R)-3-Hydroxybutanoate + NAD+ <=> Acetoacetate + NADH + H+ (R01361, EC 1.1.1.30). Catalysed by 3-hydroxybutyrate dehydrogenase: bdhA (ABD1_17300).
5. From the product of step 3: Acetoacetate => Acetone. Reaction R01366. No gene is listed for this step.

Further reactions
- Acetoacetate <=> Acetoacetyl-CoA. Succinyl-CoA + Acetoacetate <=> Succinate + Acetoacetyl-CoA (R00410, EC 2.8.3.5). Catalysed by 3-oxoacid CoA-transferase subunit A: atoD (ABD1_17270); 3-oxoacid CoA-transferase subunit B: atoA (ABD1_17260).
- Succinate <=> Fumarate. Quinone + Succinate <=> Hydroquinone + Fumarate (R02164, EC 1.3.5.1). Catalysed by succinate dehydrogenase flavoprotein subunit: sdhA (ABD1_26550); succinate dehydrogenase iron-sulfur subunit: sdhB (ABD1_26540); succinate dehydrogenase cytochrome b subunit: sdhC (ABD1_26570); succinate dehydrogenase membrane anchor subunit: sdhD (ABD1_26560).
- (R)-Malate <=> Pyruvate. (R)-Malate + NAD+ <=> Pyruvate + CO2 + NADH + H+ (R00215, EC 1.1.1.83). Catalysed by tartrate dehydrogenase/decarboxylase / D-malate dehydrogenase: ABD1_07990.
- Pyruvate => (S)-2-Acetolactate. (S)-2-Acetolactate + CO2 <=> 2 Pyruvate (R00226, EC 2.2.1.6). Catalysed by acetolactate synthase I/II/III large subunit: ABD1_09100, ilvI (ABD1_05120); acetolactate synthase I/III small subunit: ilvH (ABD1_05130).
- (R)-Acetoin <=> (R,R)-Butane-2,3-diol. (R,R)-Butane-2,3-diol + NAD+ <=> (R)-Acetoin + NADH + H+ (R02946, EC 1.1.1.4). Catalysed by (R,R)-butanediol dehydrogenase / meso-butanediol dehydrogenase / diacetyl reductase: ABD1_16970; meso-butanediol dehydrogenase / (S,S)-butanediol dehydrogenase / diacetyl reductase: budC (ABD1_16960).
- Diacetyl => (R)-Acetoin. (R)-Acetoin + NAD+ <=> Diacetyl + NADH + H+ (R02855, EC 1.1.1.303). Catalysed by (R,R)-butanediol dehydrogenase / meso-butanediol dehydrogenase / diacetyl reductase: ABD1_16970; meso-butanediol dehydrogenase / (S,S)-butanediol dehydrogenase / diacetyl reductase: budC.
- Diacetyl => (S)-Acetoin. Diacetyl + NADH + H+ <=> (S)-Acetoin + NAD+ (R09078, EC 1.1.1.304). Catalysed by meso-butanediol dehydrogenase / (S,S)-butanediol dehydrogenase / diacetyl reductase: budC.
- (S)-Acetoin <=> (S,S)-Butane-2,3-diol. (S,S)-Butane-2,3-diol + NAD+ <=> (S)-Acetoin + NADH + H+ (R03707, EC 1.1.1.76). Catalysed by meso-butanediol dehydrogenase / (S,S)-butanediol dehydrogenase / diacetyl reductase: budC.
- Butanoyl-CoA => Crotonoyl-CoA. Butanoyl-CoA + FAD <=> FADH2 + Crotonoyl-CoA (R01175, EC 1.3.8.1). Catalysed by butyryl-CoA dehydrogenase: ABD1_01060.
- Crotonoyl-CoA <=> (S)-3-Hydroxybutanoyl-CoA. (S)-3-Hydroxybutanoyl-CoA <=> Crotonoyl-CoA + H2O (R03026, EC 4.2.1.17). Catalysed by enoyl-CoA hydratase: paaF (ABD1_13500), ABD1_01070; 3-hydroxyacyl-CoA dehydrogenase / enoyl-CoA hydratase / 3-hydroxybutyryl-CoA epimerase: ABD1_27980; 3-hydroxyacyl-CoA dehydrogenase / enoyl-CoA hydratase / 3-hydroxybutyryl-CoA epimerase / enoyl-CoA isomerase: fadB (ABD1_02830).
- (S)-3-Hydroxybutanoyl-CoA <=> Acetoacetyl-CoA. (S)-3-Hydroxybutanoyl-CoA + NAD+ <=> Acetoacetyl-CoA + NADH + H+ (R01975, EC 1.1.1.35). Catalysed by 3-hydroxyacyl-CoA dehydrogenase / enoyl-CoA hydratase / 3-hydroxybutyryl-CoA epimerase: ABD1_27980; 3-hydroxyacyl-CoA dehydrogenase / enoyl-CoA hydratase / 3-hydroxybutyryl-CoA epimerase / enoyl-CoA isomerase: fadB.
- (S)-3-Hydroxybutanoyl-CoA <=> Acetoacetyl-CoA. (S)-3-Hydroxybutanoyl-CoA + NADP+ <=> Acetoacetyl-CoA + NADPH + H+ (R01976, EC 1.1.1.157). Catalysed by 3-hydroxybutyryl-CoA dehydrogenase: paaH (ABD1_13520).
- (S)-3-Hydroxybutanoyl-CoA <=> (R)-3-Hydroxybutanoyl-CoA (R03276, EC 5.1.2.3). Catalysed by 3-hydroxyacyl-CoA dehydrogenase / enoyl-CoA hydratase / 3-hydroxybutyryl-CoA epimerase: ABD1_27980; 3-hydroxyacyl-CoA dehydrogenase / enoyl-CoA hydratase / 3-hydroxybutyryl-CoA epimerase / enoyl-CoA isomerase: fadB.
- (R)-3-Hydroxybutanoyl-CoA <=> Poly-beta-hydroxybutyrate. n (R)-3-Hydroxybutanoyl-CoA <=> Poly-beta-hydroxybutyrate + n CoA (R04254, EC 2.3.1.304). Catalysed by poly[(R)-3-hydroxyalkanoate] polymerase subunit PhaC: ABD1_22210.
- Succinyl-CoA <=> Succinate. Succinyl-CoA + Acetate <=> Acetyl-CoA + Succinate (R10343, EC 2.8.3.18). Catalysed by succinyl-CoA:acetate CoA-transferase: ABD1_31110.
- meso-2,3-Butanediol <=> (S)-Acetoin. meso-2,3-Butanediol + NAD+ <=> (S)-Acetoin + NADH + H+ (R10504, EC 1.1.1.-). Catalysed by (R,R)-butanediol dehydrogenase / meso-butanediol dehydrogenase / diacetyl reductase: ABD1_16970.
- meso-2,3-Butanediol <=> (R)-Acetoin. meso-2,3-Butanediol + NAD+ <=> (R)-Acetoin + NADH + H+ (R10505, EC 1.1.1.-). Catalysed by meso-butanediol dehydrogenase / (S,S)-butanediol dehydrogenase / diacetyl reductase: budC.

Compounds on the reference map, across all species
Pyruvate; Acetyl-CoA; L-Glutamate; 2-Oxoglutarate; Succinate; Succinyl-CoA; Fumarate; Methanol; Butanoyl-CoA; Acetoacetate; Acetone; Succinate semialdehyde; Butanoic acid; Acetoacetyl-CoA; 4-Aminobutanoate; (S)-3-Hydroxy-3-methylglutaryl-CoA; (R)-Malate; Diacetyl; (R)-Acetoin; Crotonoyl-CoA; 4-Hydroxybutanoic acid; (R)-3-Hydroxybutanoate; (S)-3-Hydroxybutanoyl-CoA; Maleic acid; Butanal; (S)-Acetoin; Propan-2-ol; Vinylacetyl-CoA; Glutaconyl-1-CoA; Butanoylphosphate; 2-Hydroxyglutarate; (R,R)-Butane-2,3-diol; (S,S)-Butane-2,3-diol; 2-Hydroxyglutaryl-CoA; (R)-3-Hydroxybutanoyl-CoA; (R)-3-((R)-3-Hydroxybutanoyloxy)butanoate; (S)-2-Acetolactate; 1-Butanol; Poly-beta-hydroxybutyrate; 3-Butynoate; 3-Butyn-1-al; 3-Butyn-1-ol; 4-Hydroxybutyryl-CoA; Methyl acetate; meso-2,3-Butanediol; Propane; Butane

Related pathways
- Glycolysis / Gluconeogenesis; Citrate cycle (TCA cycle); Alanine, aspartate and glutamate metabolism; Arginine and proline metabolism; Pyruvate metabolism; Vitamin B6 metabolism
